Ethylbenzene degradation in Thauera sp. (strain MZ1T)
Subsystem of Path2Models BMID000000140233, a genome-scale metabolic model of Thauera sp. (strain MZ1T). It holds 1 reaction and 3 genes.
The model assigns no subsystems; reactions are grouped by the KEGG pathway of their KEGG reaction, so a group may be only a fragment of its pathway. Arrows are two-way because the pipeline did not curate directions.

1. R05506 (MNXR59866_i), EC 2.3.1.-, 2.3.1.16
   CoA + 3-oxo-3-phenylpropionyl-CoA <-> acetyl-CoA(4-) + benzoyl-CoA  (intracellular)
   Genes: Tmz1t_0409 or Tmz1t_0810 or MetaCyc_GHEJ_812_MONOMER

Genes: Tmz1t_0409, Tmz1t_0810, MetaCyc_GHEJ_812_MONOMER